# NAD Salvage (SMP0401680)

Organism: Acidaminococcus intestini RyC-MR95
Category: Metabolite Pathway / Metabolic
Propagated by homology from SMP0000850

## Summary
NAD molecules have a relatively short half-life. NAD can be degraded by enzymes, and the degraded NAD molecule can be recouped by NAD salvage cycles. NAD salvage cycles can be used for recycling degraded NAD products such as nicotinamide and nicotinamide D-ribonucleotide. NAD salvage cycles can also be used for absorption of exogenous NAD+. NAD reacts spontaneously with water resulting in the release of hydrogen ion, AMP and beta-nicotinamide D-ribonucleotide. This enzyme can either interact spontaneously with water resulting in the release of D-ribofuranose 5-phosphate, hydrogen ion and Nacinamide. On the other hand beta-nicotinamide D-ribonucleotide can also react with water through NMN amidohydrolase resulting in ammonium, and Nicotinate beta-D-ribonucleotide. Also it can interact with water spontaneously resulting in the release of phosphate resulting in a Nicotinamide riboside. Niacinamide interacts with water through a nicotinamidase resulting in a release of ammonium and nicotinic acid. Nicotinic acid interacts with water and phosphoribosyl pyrophosphate through an ATP driven nicotinate phosphoribosyltransferase resulting in the release of ADP, pyrophosphate and phosphate and nicotinate beta-D-ribonucleotide. Nicotinamide riboside interacts with an ATP driven NadR DNA-binding transcriptional repressor and NMN adenylyltransferase (Escherichia coli) resulting in a ADP, hydrogen ion and beta-nicotinamide D-ribonucleotide. The latter interacts with ATP and hydrogen ions through NadR DNA-binding transcriptional repressor and NMN adenylyltransferase resulting in pyrophosphate and NAD. Nicotinate beta-D-ribonucleotide is adenylated through the interaction with ATP and a hydrogen ion through a nicotinate-mononucleotide adenylyltransferase resulting in pyrophosphate and Nicotinic acid adenine dinucleotide. Nicotinic acid adenine dinucleotide interacts with L-glutamine and water through an ATP driven NAD synthease, NH3-dependent resulting in AMP, pyrophosphate, hydrogen ion, L-glutamic acid and NAD.